Propanoate metabolism in Streptobacillus moniliformis DSM 12112
Subsystem of 519441.6 (emmamglass/Bacterial_Pathogens_GENRE_Database), a genome-scale metabolic model of Streptobacillus moniliformis DSM 12112. It holds 4 reactions and 5 genes.
The model file names no subsystems; reactions are grouped by the subsystem or pathway that their identifiers have in BiGG, VMH, KEGG or MetaCyc, so a group may be only a fragment of its pathway.
Gene identifiers with a prefix, such as smf:Smon_0077, appear to be sequence matches in KEGG and can belong to other species.

1. ATP:propanoate phosphotransferase (rxn28091_c), EC 2.7.2.1, 2.7.2.15
   Propionate + ATP ⇌ Propionyl phosphate + ADP  (cytosol)
   Genes: smf:Smon_0077 or smf:Smon_0797

2. PTAALT-RXN (rxn28107_c), EC 2.3.1.-, 2.3.1.222, 2.3.1.8
   Phosphate + Propionyl-CoA ⇌ CoA + Propionyl phosphate  (cytosol)
   Genes: smf:Smon_0076

3. 2-Hydroxybutyrate:NAD+ oxidoreductase (rxn00741_c), EC 1.1.1.27
   2-Hydroxybutyrate + NAD ⇌ 2-Oxobutyrate + NADH + H+  (cytosol)
   Genes: smf:Smon_0985

4. 2-Oxobutanoate formate lyase (rxn35425_c), EC 2.3.1.-, 2.3.1.54
   CoA + 2-Oxobutyrate ⇌ Propionyl-CoA + Formate  (cytosol)
   Genes: smf:Smon_1058